Gallimonas_sp944367465_corn_gapFilled_adapted (ParkinsonLab/Chicken_microbiome): 2'-deoxy-alpha-D-ribose 1-phosphate degradation
Organism: an organism or community that the file does not name
4 reactions and 3 genes.

- NAD + CoA + Acetaldehyde <=> H+ + NADH + Acetyl-CoA in the cytosol. acetaldehyde:NAD+ oxidoreductase (CoA-acetylating) (EC 1.2.1.10), encoded by k141_272_953_3544. KEGG R00228; MetaNetX MNXR95210.
- Ribose 1-phosphate <=> ribose-5-phosphate in the cytosol. D-Ribose 1,5-phosphomutase (EC 5.4.2.2, 2.7.5.1), encoded by k141_796_343_1857. MetaNetX MNXR106810.
- NAD + CoA + Butanal <=> H+ + NADH + Butyryl-CoA in the cytosol. butanal:NAD+ oxidoreductase (CoA-acylating) (EC 1.2.1.57), encoded by k141_272_953_3535. KEGG R01172; MetaNetX MNXR96320.
- Ribose 1-phosphate <=> alpha-D-Ribose 5-phosphate in the cytosol. D-Ribose 1,5-phosphomutase (EC 5.4.2.2, 2.7.5.1), encoded by k141_796_343_1857.